Biosynthesis of secondary metabolites - Tenacibaculum pacificus (part 2 of 2)
KEGG pathway tpac01110
Organism: Tenacibaculum pacificus (Prokaryotes > Bacteria > Bacteroidota > Tenacibaculum)
Derived from the reference map by orthology, which does not show that the pathway is active here.

Further reactions
* Indoleglycerol phosphate <=> Indole. Indoleglycerol phosphate <=> Indole + D-Glyceraldehyde 3-phosphate (R02340, EC 4.2.1.20). Catalysed by tryptophan synthase alpha chain: trpA; tryptophan synthase beta chain: trpB.
* L-Methionine <=> S-Adenosyl-L-methionine. Orthophosphate + Diphosphate + S-Adenosyl-L-methionine <=> ATP + L-Methionine + H2O (R00177, EC 2.5.1.6). Catalysed by S-adenosylmethionine synthetase: metK (PG913_10705).
* (R)-5-Diphosphomevalonate <=> Isopentenyl diphosphate. ATP + (R)-5-Diphosphomevalonate <=> ADP + Orthophosphate + Isopentenyl diphosphate + CO2 (R01121, EC 4.1.1.33). Catalysed by diphosphomevalonate decarboxylase: PG913_10965.
* ADP-glucose <=> Amylose. ADP-glucose + Amylose <=> ADP + Amylose (R02421, EC 2.4.1.21). Catalysed by starch synthase: PG913_12080.
* L-Serine <=> O-Acetyl-L-serine. L-Serine + Acetyl-CoA <=> O-Acetyl-L-serine + CoA (R00586, EC 2.3.1.30). Catalysed by serine O-acetyltransferase: PG913_07205.
* L-Glutamine <=> Carbamoyl phosphate. 2 ATP + L-Glutamine + HCO3- + H2O <=> 2 ADP + Orthophosphate + L-Glutamate + Carbamoyl phosphate (R00575, EC 6.3.5.5). Catalysed by carbamoyl-phosphate synthase large subunit: PG913_02630, carB (PG913_07645); carbamoyl-phosphate synthase small subunit: carA (PG913_09095).
* L-Aspartate <=> beta-Alanine. L-Aspartate <=> beta-Alanine + CO2 (R00489, EC 4.1.1.11). Catalysed by aspartate 1-decarboxylase: PG913_12070.
* alpha-Carotene <=> Zeinoxanthin. alpha-Carotene + 2 Reduced ferredoxin + H+ + Oxygen <=> Zeinoxanthin + 2 Oxidized ferredoxin + H2O (R07530, EC 1.14.15.24). Catalysed by beta-carotene 3-hydroxylase: PG913_01870.
* Canthaxanthin <=> Phoenicoxanthin. Canthaxanthin + 2 Reduced ferredoxin + H+ + Oxygen <=> Phoenicoxanthin + 2 Oxidized ferredoxin + H2O (R07568, EC 1.14.15.24). Catalysed by beta-carotene 3-hydroxylase: PG913_01870.
* Phoenicoxanthin <=> Astaxanthin. Phoenicoxanthin + 2 Reduced ferredoxin + H+ + Oxygen <=> Astaxanthin + 2 Oxidized ferredoxin + H2O (R07572, EC 1.14.15.24). Catalysed by beta-carotene 3-hydroxylase: PG913_01870.
* L-Arogenate <=> L-Phenylalanine. L-Arogenate <=> L-Phenylalanine + H2O + CO2 (R00691, EC 4.2.1.51). Catalysed by prephenate dehydratase: PG913_02420.
* trans,trans-Farnesyl diphosphate <=> di-trans,poly-cis-Undecaprenyl diphosphate. trans,trans-Farnesyl diphosphate + 8 Isopentenyl diphosphate <=> di-trans,poly-cis-Undecaprenyl diphosphate + 8 Diphosphate (R06447, EC 2.5.1.31). Catalysed by undecaprenyl diphosphate synthase: PG913_02235.
* trans,trans-Farnesyl diphosphate <=> all-trans-Octaprenyl diphosphate. trans,trans-Farnesyl diphosphate + 5 Isopentenyl diphosphate <=> all-trans-Octaprenyl diphosphate + 5 Diphosphate (R09248, EC 2.5.1.90). Catalysed by octaprenyl-diphosphate synthase: PG913_10530.
* Acyl-carrier protein + Malonyl-CoA <=> Malonyl-[acyl-carrier protein]. Malonyl-CoA + Acyl-carrier protein <=> CoA + Malonyl-[acyl-carrier protein] (R01626, EC 2.3.1.39). Catalysed by [acyl-carrier-protein] S-malonyltransferase: fabD (PG913_11265).
* Acetyl-CoA <=> Malonyl-CoA. ATP + Acetyl-CoA + HCO3- <=> ADP + Orthophosphate + Malonyl-CoA (R00742, EC 6.4.1.2). Catalysed by acetyl-CoA carboxylase, biotin carboxylase subunit: accC (PG913_01480); acetyl-CoA carboxylase carboxyl transferase subunit alpha: PG913_06660; acetyl-CoA carboxylase carboxyl transferase subunit beta: accD (PG913_02330); acetyl-CoA carboxylase biotin carboxyl carrier protein: accB (PG913_01485).
* Acetaldehyde <=> Acetate. Acetaldehyde + NAD+ + H2O <=> Acetate + NADH + H+ (R00710, EC 1.2.1.3). Catalysed by aldehyde dehydrogenase (NAD+): PG913_11240.
* Acetate <=> Acetyl-CoA. ATP + Acetate + CoA <=> AMP + Diphosphate + Acetyl-CoA (R00235, EC 6.2.1.1). Catalysed by acetyl-CoA synthetase: acs (PG913_03805).
* Propanoyl-CoA + Acetyl-CoA <=> 2-Methylacetoacetyl-CoA. Propanoyl-CoA + Acetyl-CoA <=> CoA + 2-Methylacetoacetyl-CoA (R00927, EC 2.3.1.16). Catalysed by acetyl-CoA acyltransferase: PG913_02875.
* Malonyl-CoA <=> Dodecanoyl-[acyl-carrier protein]. Malonyl-CoA + Acetyl-CoA <=> Dodecanoyl-[acyl-carrier protein] (R11671). Catalysed by 3-oxoacyl-[acyl-carrier protein] reductase: PG913_01925, PG913_03425, fabG (PG913_05485); enoyl-[acyl-carrier protein] reductase I: PG913_07370; [acyl-carrier-protein] S-malonyltransferase: fabD.
* L-Aspartate <=> Oxaloacetate. L-Aspartate + 2-Oxoglutarate <=> Oxaloacetate + L-Glutamate (R00355, EC 2.6.1.1). Catalysed by aspartate aminotransferase: PG913_06475, PG913_11735.
* Oxaloacetate <=> Phosphoenolpyruvate. ATP + Oxaloacetate <=> ADP + Phosphoenolpyruvate + CO2 (R00341, EC 4.1.1.49). Catalysed by phosphoenolpyruvate carboxykinase (ATP): pckA (PG913_10600).
* Pyruvate <=> Phosphoenolpyruvate. ATP + Pyruvate <=> ADP + Phosphoenolpyruvate (R00200, EC 2.7.1.40). Catalysed by pyruvate kinase: pyk (PG913_11885).
* Pyruvate <=> Acetyl-CoA. Pyruvate + CoA + NAD+ <=> Acetyl-CoA + CO2 + NADH + H+ (R00209, EC 1.2.1.104). Catalysed by pyruvate dehydrogenase E1 component subunit alpha: pdhA (PG913_10215); pyruvate dehydrogenase E1 component subunit beta: PG913_11395; dihydrolipoyl dehydrogenase: lpdA; pyruvate dehydrogenase E2 component (dihydrolipoyllysine-residue acetyltransferase): PG913_10220.
* L-Tyrosine <=> 3-(4-Hydroxyphenyl)pyruvate. L-Tyrosine + 2-Oxoglutarate <=> 3-(4-Hydroxyphenyl)pyruvate + L-Glutamate (R00734, EC 2.6.1.1, 2.6.1.9). Catalysed by aspartate aminotransferase: PG913_06475, PG913_11735; histidinol-phosphate aminotransferase: hisC.
* Dimethylallyl diphosphate <=> tRNA containing 6-isopentenyladenosine. Dimethylallyl diphosphate + tRNA adenine <=> Diphosphate + tRNA containing 6-isopentenyladenosine (R01122, EC 2.5.1.75). Catalysed by tRNA dimethylallyltransferase: miaA (PG913_07020).
* L-Valine <=> 3-Methyl-2-oxobutanoic acid. L-Valine + H2O + NAD+ <=> 3-Methyl-2-oxobutanoic acid + Ammonia + NADH + H+ (R01434, EC 1.4.1.9). Catalysed by leucine dehydrogenase: PG913_04235.
* L-Isoleucine <=> (S)-3-Methyl-2-oxopentanoic acid. L-Isoleucine + NAD+ + H2O <=> (S)-3-Methyl-2-oxopentanoic acid + Ammonia + NADH + H+ (R02196, EC 1.4.1.9). Catalysed by leucine dehydrogenase: PG913_04235.
* L-Histidine <=> Histamine. L-Histidine <=> Histamine + CO2 (R01167, EC 4.1.1.22). Catalysed by histidine decarboxylase: PG913_03375, PG913_04600.
* 2-Oxoglutarate <=> Succinyl-CoA. 2-Oxoglutarate + CoA + NAD+ <=> Succinyl-CoA + CO2 + NADH + H+ (R08549, EC 1.2.1.105). Catalysed by 2-oxoglutarate dehydrogenase E1 component: PG913_01260; dihydrolipoyl dehydrogenase: lpdA; 2-oxoglutarate dehydrogenase E2 component (dihydrolipoamide succinyltransferase): odhB (PG913_01265), PG913_07755.
* Protoporphyrin <=> Magnesium protoporphyrin. ATP + Protoporphyrin + Magnesium cation + H2O <=> ADP + Orthophosphate + Magnesium protoporphyrin + 2 H+ (R03877, EC 6.6.1.1). Catalysed by magnesium chelatase subunit D: PG913_05110.
* Heme <=> Heme O. Heme + H2O + trans,trans-Farnesyl diphosphate <=> Heme O + Diphosphate (R07411, EC 2.5.1.141). Catalysed by heme o synthase: cyoE (PG913_11980).
* Heme O <=> Heme A. Heme O + H2O + 2 Acceptor <=> Heme A + 2 Reduced acceptor (R07412, EC 1.17.99.9). Catalysed by heme a synthase: PG913_00490.
* 3-Phospho-D-glycerate <=> 3-Phospho-D-glyceroyl phosphate. ATP + 3-Phospho-D-glycerate <=> ADP + 3-Phospho-D-glyceroyl phosphate (R01512, EC 2.7.2.3). Catalysed by phosphoglycerate kinase: PG913_00730.
* 3-Phospho-D-glycerate <=> 3-Phosphonooxypyruvate. 3-Phospho-D-glycerate + NAD+ <=> 3-Phosphonooxypyruvate + NADH + H+ (R01513, EC 1.1.1.95). Catalysed by D-3-phosphoglycerate dehydrogenase / 2-oxoglutarate reductase: PG913_01210, serA (PG913_03390), PG913_06995.
* L-Serine <=> Pyruvate. L-Serine <=> Pyruvate + Ammonia (R00220, EC 4.3.1.17, 4.3.1.19). Catalysed by L-serine dehydratase: PG913_04440; threonine dehydratase: ilvA (PG913_07135).
* O-Phospho-L-serine <=> 3-Phosphonooxypyruvate. O-Phospho-L-serine + 2-Oxoglutarate <=> 3-Phosphonooxypyruvate + L-Glutamate (R04173, EC 2.6.1.52). Catalysed by phosphoserine aminotransferase: serC (PG913_06990).
* L-Serine <=> L-Cysteine. L-Serine + Hydrogen sulfide <=> L-Cysteine + H2O (R00891, EC 4.2.1.22). Catalysed by cystathionine beta-synthase: PG913_05370.
* L-Serine <=> L-Cystathionine. L-Serine + L-Homocysteine <=> L-Cystathionine + H2O (R01290, EC 4.2.1.22). Catalysed by cystathionine beta-synthase: PG913_05370.
* L-Homocysteine <=> L-Methionine. 5-Methyltetrahydrofolate + L-Homocysteine <=> Tetrahydrofolate + L-Methionine (R00946, EC 2.1.1.13). Catalysed by 5-methyltetrahydrofolate--homocysteine methyltransferase: metH (PG913_07190), PG913_07195.
* 2-(2'-Methylthio)ethylmalic acid <=> 3-(2'-Methylthio)ethylmalic acid (R08620, EC 4.2.1.170). Catalysed by 3-isopropylmalate/(R)-2-methylmalate dehydratase large subunit: leuC.
* 2-Oxo-5-methylthiopentanoic acid <=> Homomethionine. 2-Oxo-5-methylthiopentanoic acid + L-Amino acid <=> Homomethionine + 2-Oxo acid (R08622, EC 2.6.1.-). Catalysed by branched-chain amino acid aminotransferase: PG913_03140, PG913_10665.
* 2-Phospho-D-glycerate <=> Phosphoenolpyruvate. 2-Phospho-D-glycerate <=> Phosphoenolpyruvate + H2O (R00658, EC 4.2.1.11). Catalysed by enolase 1/2/3: eno (PG913_09090).
* 2-Phospho-D-glycerate <=> 3-Phospho-D-glycerate (R01518, EC 5.4.2.12). Catalysed by 2,3-bisphosphoglycerate-independent phosphoglycerate mutase: gpmI (PG913_01830).
* Ammonia <=> L-Glutamine. L-Glutamine + H2O <=> L-Glutamate + Ammonia (R00256, EC 3.5.1.2, 6.3.5.5). Catalysed by glutaminase: PG913_11700; carbamoyl-phosphate synthase large subunit: PG913_02630, carB; carbamoyl-phosphate synthase small subunit: carA.
* L-Proline <=> (S)-1-Pyrroline-5-carboxylate. L-Proline + NAD+ <=> (S)-1-Pyrroline-5-carboxylate + NADH + H+ (R01248, EC 1.5.1.2). Catalysed by pyrroline-5-carboxylate reductase: proC (PG913_00415).
* L-Proline <=> (S)-1-Pyrroline-5-carboxylate. L-Proline + NADP+ <=> (S)-1-Pyrroline-5-carboxylate + NADPH + H+ (R01251, EC 1.5.1.2). Catalysed by pyrroline-5-carboxylate reductase: proC.
* L-Proline <=> (S)-1-Pyrroline-5-carboxylate. L-Proline + Quinone <=> (S)-1-Pyrroline-5-carboxylate + Hydroquinone (R01253, EC 1.5.5.2). Catalysed by proline dehydrogenase: PG913_05210.
* Links D-Glyceraldehyde and D-Glycerate. D-Glyceraldehyde + NAD+ + H2O <=> D-Glycerate + NADH + H+ (R01752, EC 1.2.1.3). Catalysed by aldehyde dehydrogenase (NAD+): PG913_11240.
* CDP-diacylglycerol <=> Phosphatidylserine. CDP-diacylglycerol + L-Serine <=> CMP + Phosphatidylserine (R01800, EC 2.7.8.8). Catalysed by CDP-diacylglycerol---serine O-phosphatidyltransferase: PG913_05000.
* Phosphatidylserine <=> Phosphatidylethanolamine. Phosphatidylserine <=> Phosphatidylethanolamine + CO2 (R02055, EC 4.1.1.65). Catalysed by phosphatidylserine decarboxylase: PG913_02705.
* Phosphatidate <=> CDP-diacylglycerol. CTP + Phosphatidate <=> Diphosphate + CDP-diacylglycerol (R01799, EC 2.7.7.41). Catalysed by phosphatidate cytidylyltransferase: PG913_03470.
* Phosphatidate <=> 1-Acyl-sn-glycerol 3-phosphate. Phosphatidate + CoA <=> 1-Acyl-sn-glycerol 3-phosphate + Acyl-CoA (R02241, EC 2.3.1.51). Catalysed by 1-acyl-sn-glycerol-3-phosphate acyltransferase: PG913_00750.
* ADP <=> ATP. ATP + NDP <=> ADP + Nucleoside triphosphate (R00331, EC 2.7.4.6). Catalysed by nucleoside-diphosphate kinase: PG913_09750.
* L-Ornithine <=> L-Glutamate 5-semialdehyde. L-Ornithine + 2-Oxoglutarate <=> L-Glutamate 5-semialdehyde + L-Glutamate (R00667, EC 2.6.1.13). Catalysed by ornithine--oxo-acid transaminase: rocD (PG913_06040).
* S-Adenosylmethioninamine + Putrescine <=> Spermidine. S-Adenosylmethioninamine + Putrescine <=> 5'-Methylthioadenosine + Spermidine (R01920, EC 2.5.1.16). Catalysed by spermidine synthase: PG913_09570.
* sn-Glycerol 3-phosphate <=> Glycerone phosphate. sn-Glycerol 3-phosphate + NAD+ <=> Glycerone phosphate + NADH + H+ (R00842, EC 1.1.1.94). Catalysed by glycerol-3-phosphate dehydrogenase (NAD(P)+): PG913_12780.
* sn-Glycerol 3-phosphate <=> Glycerone phosphate. sn-Glycerol 3-phosphate + NADP+ <=> Glycerone phosphate + NADPH + H+ (R00844, EC 1.1.1.94). Catalysed by glycerol-3-phosphate dehydrogenase (NAD(P)+): PG913_12780.
* sn-Glycerol 3-phosphate <=> Glycerone phosphate. sn-Glycerol 3-phosphate + FAD <=> Glycerone phosphate + FADH2 (R00848, EC 1.1.5.3). Catalysed by glycerol-3-phosphate dehydrogenase: PG913_12755.
* D-Ribulose 5-phosphate <=> D-Xylulose 5-phosphate (R01529, EC 5.1.3.1). Catalysed by ribulose-phosphate 3-epimerase: rpe (PG913_11115).
* 2-Polyprenyl-6-methoxy-1,4-benzoquinone <=> 2-Polyprenyl-3-methyl-6-methoxy-1,4-benzoquinone. 2-Polyprenyl-6-methoxy-1,4-benzoquinone + S-Adenosyl-L-methionine <=> 2-Polyprenyl-3-methyl-6-methoxy-1,4-benzoquinone + S-Adenosyl-L-homocysteine (R08774). Catalysed by demethylmenaquinone methyltransferase / 2-methoxy-6-polyprenyl-1,4-benzoquinol methylase: ubiE.
* D-Fructose 1,6-bisphosphate <=> Glycerone phosphate + D-Glyceraldehyde 3-phosphate (R01068, EC 4.1.2.13). Catalysed by fructose-bisphosphate aldolase, class II: fbaA (PG913_02335).
* D-Glyceraldehyde 3-phosphate <=> Glycerone phosphate (R01015, EC 5.3.1.1). Catalysed by triosephosphate isomerase (TIM): tpiA (PG913_09910).
* D-Glyceraldehyde 3-phosphate <=> 3-Phospho-D-glyceroyl phosphate. D-Glyceraldehyde 3-phosphate + Orthophosphate + NAD+ <=> 3-Phospho-D-glyceroyl phosphate + NADH + H+ (R01061, EC 1.2.1.12). Catalysed by glyceraldehyde 3-phosphate dehydrogenase (phosphorylating): gap (PG913_04460), PG913_04840.
* D-Glyceraldehyde 3-phosphate + D-Fructose 6-phosphate <=> D-Erythrose 4-phosphate + D-Xylulose 5-phosphate. D-Fructose 6-phosphate + D-Glyceraldehyde 3-phosphate <=> D-Erythrose 4-phosphate + D-Xylulose 5-phosphate (R01067, EC 2.2.1.1). Catalysed by transketolase: PG913_05540, PG913_07040.
* D-Glyceraldehyde 3-phosphate + Sedoheptulose 7-phosphate <=> D-Xylulose 5-phosphate + D-Ribose 5-phosphate. Sedoheptulose 7-phosphate + D-Glyceraldehyde 3-phosphate <=> D-Ribose 5-phosphate + D-Xylulose 5-phosphate (R01641, EC 2.2.1.1). Catalysed by transketolase: PG913_05540, PG913_07040.
* D-Ribose 5-phosphate <=> 5-Phospho-alpha-D-ribose 1-diphosphate. ATP + D-Ribose 5-phosphate <=> AMP + 5-Phospho-alpha-D-ribose 1-diphosphate (R01049, EC 2.7.6.1). Catalysed by ribose-phosphate pyrophosphokinase: PG913_00320, PG913_02965.
* D-Ribose 5-phosphate <=> D-Ribulose 5-phosphate (R01056, EC 5.3.1.6). Catalysed by ribose 5-phosphate isomerase B: rpiB (PG913_12815).
* D-Glyceraldehyde 3-phosphate + Sedoheptulose 7-phosphate <=> D-Erythrose 4-phosphate + D-Fructose 6-phosphate. Sedoheptulose 7-phosphate + D-Glyceraldehyde 3-phosphate <=> D-Erythrose 4-phosphate + D-Fructose 6-phosphate (R08575, EC 2.2.1.2). Catalysed by transaldolase: fsa (PG913_04075).
* D-Fructose 6-phosphate <=> D-Fructose 1,6-bisphosphate. D-Fructose 1,6-bisphosphate + H2O <=> D-Fructose 6-phosphate + Orthophosphate (R00762, EC 3.1.3.11). Catalysed by fructose-1,6-bisphosphatase I: fbp (PG913_12245).
* 2-Oxoadipate <=> Glutaryl-CoA. 2-Oxoadipate + CoA + NAD+ <=> Glutaryl-CoA + CO2 + NADH + H+ (R01933, EC 1.2.1.-). Catalysed by dihydrolipoyl dehydrogenase: lpdA; 2-oxoglutarate dehydrogenase E2 component (dihydrolipoamide succinyltransferase): odhB, PG913_07755.
* Glutaryl-CoA <=> Crotonoyl-CoA. Glutaryl-CoA + Electron-transferring flavoprotein <=> Crotonoyl-CoA + Reduced electron-transferring flavoprotein + CO2 (R02488, EC 1.3.8.6). Catalysed by glutaryl-CoA dehydrogenase: PG913_00245.
* Indole <=> L-Tryptophan. L-Serine + Indole <=> L-Tryptophan + H2O (R00674, EC 4.2.1.20). Catalysed by tryptophan synthase alpha chain: trpA; tryptophan synthase beta chain: trpB.
* L-Arginine <=> Urea + L-Ornithine. L-Arginine + H2O <=> L-Ornithine + Urea (R00551, EC 3.5.3.1). Catalysed by arginase: PG913_09080.
* L-Arginine <=> Agmatine. L-Arginine <=> Agmatine + CO2 (R00566, EC 4.1.1.19). Catalysed by arginine decarboxylase: PG913_09390.
* N1-(3-Aminopropyl)agmatine <=> Spermidine. N1-(3-Aminopropyl)agmatine + H2O <=> Spermidine + Urea (R10347, EC 3.5.3.24). Catalysed by N1-aminopropylagmatine ureohydrolase: speB (PG913_09395).
* Prephenate <=> 3-(4-Hydroxyphenyl)pyruvate. Prephenate + NAD+ <=> 3-(4-Hydroxyphenyl)pyruvate + CO2 + NADH + H+ (R01728, EC 1.3.1.12). Catalysed by prephenate dehydrogenase: PG913_02410.
* Isocitrate <=> Oxalosuccinate. Isocitrate + NADP+ <=> Oxalosuccinate + NADPH + H+ (R01899, EC 1.1.1.42). Catalysed by isocitrate dehydrogenase: PG913_07900.
* Oxalosuccinate <=> 2-Oxoglutarate. Oxalosuccinate <=> 2-Oxoglutarate + CO2 (R00268, EC 1.1.1.42). Catalysed by isocitrate dehydrogenase: PG913_07900.
* D-Glucose 1-phosphate <=> alpha-D-Glucose 6-phosphate (R00959, EC 5.4.2.2). Catalysed by phosphoglucomutase: PG913_04955.
* alpha-D-Glucose 6-phosphate <=> beta-D-Glucose 6-phosphate (R02739, EC 5.3.1.9). Catalysed by glucose-6-phosphate isomerase: pgi (PG913_00685).
* beta-D-Glucose 6-phosphate <=> D-Glucono-1,5-lactone 6-phosphate. beta-D-Glucose 6-phosphate + NADP+ <=> D-Glucono-1,5-lactone 6-phosphate + NADPH + H+ (R02736, EC 1.1.1.363, 1.1.1.49). Catalysed by glucose-6-phosphate 1-dehydrogenase: zwf (PG913_01555).
* D-Glucono-1,5-lactone 6-phosphate <=> 6-Phospho-D-gluconate. D-Glucono-1,5-lactone 6-phosphate + H2O <=> 6-Phospho-D-gluconate (R02035, EC 3.1.1.31). Catalysed by 6-phosphogluconolactonase: pgl (PG913_01550).
* beta-D-Glucose 6-phosphate <=> D-Glucono-1,5-lactone 6-phosphate. beta-D-Glucose 6-phosphate + NAD+ <=> D-Glucono-1,5-lactone 6-phosphate + NADH + H+ (R10907, EC 1.1.1.363). Catalysed by glucose-6-phosphate 1-dehydrogenase: zwf.
* alpha-D-Glucose 6-phosphate <=> beta-D-Fructose 6-phosphate (R02740, EC 5.3.1.9). Catalysed by glucose-6-phosphate isomerase: pgi.
* alpha-D-Glucose 6-phosphate <=> D-Fructose 6-phosphate (R13199, EC 5.3.1.9). Catalysed by glucose-6-phosphate isomerase: pgi.
* D-Glucose 1-phosphate <=> D-Glucose 6-phosphate (R08639, EC 5.4.2.2). Catalysed by phosphoglucomutase: PG913_04955.
* D-Glucose 6-phosphate <=> D-Fructose 6-phosphate (R00771, EC 5.3.1.9). Catalysed by glucose-6-phosphate isomerase: pgi.
* Succinate <=> Succinyl-CoA. ATP + Succinate + CoA <=> ADP + Orthophosphate + Succinyl-CoA (R00405, EC 6.2.1.5). Catalysed by succinyl-CoA synthetase alpha subunit: sucD (PG913_05085); succinyl-CoA synthetase beta subunit: sucC (PG913_04160).
* Succinate <=> Fumarate. Quinone + Succinate <=> Hydroquinone + Fumarate (R02164, EC 1.3.5.1). Catalysed by succinate dehydrogenase flavoprotein subunit: PG913_12630; succinate dehydrogenase iron-sulfur subunit: PG913_12635; succinate dehydrogenase cytochrome b subunit: PG913_12625.
* L-Threonine <=> 2-Oxobutanoate. L-Threonine <=> 2-Oxobutanoate + Ammonia (R00996, EC 4.3.1.19). Catalysed by threonine dehydratase: ilvA.
* Links Echinenone and 3'-Hydroxyechinenone. Echinenone + 2 Reduced ferredoxin + H+ + Oxygen <=> 3'-Hydroxyechinenone + 2 Oxidized ferredoxin + H2O (R07561, EC 1.14.15.24). Catalysed by beta-carotene 3-hydroxylase: PG913_01870.
* Links 3'-Hydroxyechinenone and Adonixanthin. 3'-Hydroxyechinenone + 2 Reduced ferredoxin + H+ + Oxygen <=> Adonixanthin + 2 Oxidized ferredoxin + H2O (R07569, EC 1.14.15.24). Catalysed by beta-carotene 3-hydroxylase: PG913_01870.
* Echinenone <=> 3-Hydroxyechinenone. Echinenone + 2 Reduced ferredoxin + H+ + Oxygen <=> 3-Hydroxyechinenone + 2 Oxidized ferredoxin + H2O (R07562, EC 1.14.15.24). Catalysed by beta-carotene 3-hydroxylase: PG913_01870.
* 3-Hydroxyechinenone <=> Adonixanthin. 3-Hydroxyechinenone + 2 Reduced ferredoxin + H+ + Oxygen <=> Adonixanthin + 2 Oxidized ferredoxin + H2O (R07570, EC 1.14.15.24). Catalysed by beta-carotene 3-hydroxylase: PG913_01870.
* Fe-coproporphyrin III <=> Coproporphyrin III. Fe-coproporphyrin III + 2 H+ <=> Coproporphyrin III + Fe2+ (R11329, EC 4.99.1.9). Catalysed by protoporphyrin/coproporphyrin ferrochelatase: hemH.
* Aminofructose 6-phosphate <=> Iminoerythrose 4-phosphate. Aminofructose 6-phosphate + D-Ribose 5-phosphate <=> Iminoerythrose 4-phosphate + Sedoheptulose 7-phosphate (R06590, EC 2.2.1.1). Catalysed by transketolase: PG913_05540, PG913_07040.
* AMP <=> ADP. ATP + AMP <=> 2 ADP (R00127, EC 2.7.4.3). Catalysed by adenylate kinase: PG913_10785.
* IMP <=> 1-(5'-Phosphoribosyl)-5-formamido-4-imidazolecarboxamide. IMP + H2O <=> 1-(5'-Phosphoribosyl)-5-formamido-4-imidazolecarboxamide (R01127, EC 3.5.4.10). Catalysed by phosphoribosylaminoimidazolecarboxamide formyltransferase / IMP cyclohydrolase: purH (PG913_11005).
* IMP <=> Xanthosine 5'-phosphate. IMP + NAD+ + H2O <=> Xanthosine 5'-phosphate + NADH + H+ (R01130, EC 1.1.1.205). Catalysed by IMP dehydrogenase: guaB (PG913_06290).
* Xanthosine 5'-phosphate <=> Xanthosine. Xanthosine 5'-phosphate + H2O <=> Xanthosine + Orthophosphate (R02719, EC 3.1.3.5). Catalysed by 5'/3'-nucleotidase: surE (PG913_10825).
* Xanthosine <=> Xanthine. Xanthosine + Orthophosphate <=> Xanthine + alpha-D-Ribose 1-phosphate (R02297, EC 2.4.2.1). Catalysed by purine-nucleoside phosphorylase: PG913_12040.
* L-Asparagine <=> L-Aspartate. L-Asparagine + H2O <=> L-Aspartate + Ammonia (R00485, EC 3.5.1.1). Catalysed by L-asparaginase: PG913_01715.
* Sulfate <=> Adenylyl sulfate. ATP + Sulfate <=> Diphosphate + Adenylyl sulfate (R00529, EC 2.7.7.4). Catalysed by sulfate adenylyltransferase subunit 1: PG913_07240; sulfate adenylyltransferase subunit 2: cysD (PG913_07245).
* L-Asparagine <=> L-Aspartate. ATP + L-Aspartate + L-Glutamine + H2O <=> AMP + Diphosphate + L-Asparagine + L-Glutamate (R00578, EC 6.3.5.4). Catalysed by asparagine synthase (glutamine-hydrolysing): asnB (PG913_10050).
* L-Leucine <=> 4-Methyl-2-oxopentanoate. L-Leucine + H2O + NAD+ <=> 4-Methyl-2-oxopentanoate + Ammonia + NADH + H+ (R01088, EC 1.4.1.9). Catalysed by leucine dehydrogenase: PG913_04235.
* L-Leucine <=> 4-Methyl-2-oxopentanoate. L-Leucine + 2-Oxoglutarate <=> 4-Methyl-2-oxopentanoate + L-Glutamate (R01090, EC 2.6.1.42). Catalysed by branched-chain amino acid aminotransferase: PG913_03140, PG913_10665.
* Butanoyl-CoA <=> Crotonoyl-CoA. Butanoyl-CoA + NAD+ <=> Crotonoyl-CoA + NADH + H+ (R01171, EC 1.3.1.44). Catalysed by enoyl-[acyl-carrier protein] reductase / trans-2-enoyl-CoA reductase (NAD+): PG913_03905.
* N-Acetylornithine <=> N-Acetyl-L-glutamate 5-semialdehyde. N-Acetylornithine + 2-Oxoglutarate <=> N-Acetyl-L-glutamate 5-semialdehyde + L-Glutamate (R02283, EC 2.6.1.11). Catalysed by acetylornithine/N-succinyldiaminopimelate aminotransferase: PG913_07130.
* (S)-3-Hydroxybutanoyl-CoA <=> Crotonoyl-CoA. (S)-3-Hydroxybutanoyl-CoA <=> Crotonoyl-CoA + H2O (R03026, EC 4.2.1.150). Catalysed by short-chain-enoyl-CoA hydratase: PG913_00560.
* 5-Phosphoribosylamine <=> 5'-Phosphoribosylglycinamide. ATP + 5-Phosphoribosylamine + Glycine <=> ADP + Orthophosphate + 5'-Phosphoribosylglycinamide (R04144, EC 6.3.4.13). Catalysed by phosphoribosylamine---glycine ligase: purD (PG913_00225).
* 5'-Phosphoribosylglycinamide <=> 5'-Phosphoribosyl-N-formylglycinamide. 10-Formyltetrahydrofolate + 5'-Phosphoribosylglycinamide <=> Tetrahydrofolate + 5'-Phosphoribosyl-N-formylglycinamide (R04325, EC 2.1.2.2). Catalysed by phosphoribosylglycinamide formyltransferase 1: PG913_11910.
* 2-(Formamido)-N1-(5'-phosphoribosyl)acetamidine <=> Aminoimidazole ribotide. ATP + 2-(Formamido)-N1-(5'-phosphoribosyl)acetamidine <=> ADP + Orthophosphate + Aminoimidazole ribotide (R04208, EC 6.3.3.1). Catalysed by phosphoribosylformylglycinamidine cyclo-ligase: PG913_09850.
* Aminoimidazole ribotide <=> 5-Carboxyamino-1-(5-phospho-D-ribosyl)imidazole. ATP + Aminoimidazole ribotide + HCO3- <=> ADP + Orthophosphate + 5-Carboxyamino-1-(5-phospho-D-ribosyl)imidazole (R07404, EC 6.3.4.18). Catalysed by 5-(carboxyamino)imidazole ribonucleotide synthase: PG913_10345.
* 5-Carboxyamino-1-(5-phospho-D-ribosyl)imidazole <=> 1-(5-Phospho-D-ribosyl)-5-amino-4-imidazolecarboxylate (R07405, EC 5.4.99.18). Catalysed by 5-(carboxyamino)imidazole ribonucleotide mutase: purE (PG913_10350).
* 1-(5-Phospho-D-ribosyl)-5-amino-4-imidazolecarboxylate <=> 1-(5'-Phosphoribosyl)-5-amino-4-(N-succinocarboxamide)-imidazole. ATP + 1-(5-Phospho-D-ribosyl)-5-amino-4-imidazolecarboxylate + L-Aspartate <=> ADP + Orthophosphate + 1-(5'-Phosphoribosyl)-5-amino-4-(N-succinocarboxamide)-imidazole (R04591, EC 6.3.2.6). Catalysed by phosphoribosylaminoimidazole-succinocarboxamide synthase: PG913_03895.
* 1-(5'-Phosphoribosyl)-5-amino-4-(N-succinocarboxamide)-imidazole <=> 1-(5'-Phosphoribosyl)-5-amino-4-imidazolecarboxamide. 1-(5'-Phosphoribosyl)-5-amino-4-(N-succinocarboxamide)-imidazole <=> Fumarate + 1-(5'-Phosphoribosyl)-5-amino-4-imidazolecarboxamide (R04559, EC 4.3.2.2). Catalysed by adenylosuccinate lyase: purB (PG913_05920).
* 1-(5'-Phosphoribosyl)-5-amino-4-imidazolecarboxamide <=> 1-(5'-Phosphoribosyl)-5-formamido-4-imidazolecarboxamide. 10-Formyltetrahydrofolate + 1-(5'-Phosphoribosyl)-5-amino-4-imidazolecarboxamide <=> Tetrahydrofolate + 1-(5'-Phosphoribosyl)-5-formamido-4-imidazolecarboxamide (R04560, EC 2.1.2.3). Catalysed by phosphoribosylaminoimidazolecarboxamide formyltransferase / IMP cyclohydrolase: purH.
* 2-Octaprenyl-6-methoxy-1,4-benzoquinone <=> 2-Octaprenyl-3-methyl-6-methoxy-1,4-benzoquinone. 2-Octaprenyl-6-methoxy-1,4-benzoquinone + S-Adenosyl-L-methionine <=> 2-Octaprenyl-3-methyl-6-methoxy-1,4-benzoquinone + S-Adenosyl-L-homocysteine (R04990). Catalysed by demethylmenaquinone methyltransferase / 2-methoxy-6-polyprenyl-1,4-benzoquinol methylase: ubiE.
* Prephytoene diphosphate <=> all-trans-Phytoene + Diphosphate (R07270, EC 2.5.1.32). Catalysed by 15-cis-phytoene synthase: PG913_01865.
* Enzyme N6-(dihydrolipoyl)lysine + NAD+ <=> Enzyme N6-(lipoyl)lysine + NADH + H+ (R07618, EC 1.8.1.4). Catalysed by dihydrolipoyl dehydrogenase: lpdA.

Modules complete in this genome
* Lysine biosynthesis, DAP aminotransferase pathway, aspartate => lysine (M00527)
* Valine/isoleucine biosynthesis, pyruvate => valine / 2-oxobutanoate => isoleucine (M00019)
* Tryptophan biosynthesis, chorismate => tryptophan (M00023)
* Threonine biosynthesis, aspartate => homoserine => threonine (M00018)
* Lycopene biosynthesis, geranylgeranyl-PP => lycopene (M00097)
* Leucine biosynthesis, 2-oxoisovalerate => 2-oxoisocaproate (M00432)
* dTDP-L-Rha biosynthesis, Glc-1P => dTDP-L-Rha (M00793)

Related pathways
* Glycolysis / Gluconeogenesis; Citrate cycle (TCA cycle); Pentose phosphate pathway; Ascorbate and aldarate metabolism; Mycolic acid biosynthesis; Ubiquinone and other terpenoid-quinone biosynthesis; Arginine biosynthesis; Purine metabolism; Alanine, aspartate and glutamate metabolism; Glycine, serine and threonine metabolism; Monobactam biosynthesis; Cysteine and methionine metabolism; Valine, leucine and isoleucine degradation; Valine, leucine and isoleucine biosynthesis; Lysine biosynthesis; Histidine metabolism; Tryptophan metabolism; Phenylalanine, tyrosine and tryptophan biosynthesis; Novobiocin biosynthesis; Phosphonate and phosphinate metabolism; Cyanoamino acid metabolism; Starch and sucrose metabolism; Streptomycin biosynthesis; Polyketide sugar unit biosynthesis; Acarbose and validamycin biosynthesis; Glycerolipid metabolism; Glycerophospholipid metabolism; alpha-Linolenic acid metabolism; Glyoxylate and dicarboxylate metabolism; Butanoate metabolism; Riboflavin metabolism; Pantothenate and CoA biosynthesis; Porphyrin metabolism; Terpenoid backbone biosynthesis; Carotenoid biosynthesis
